KBase model GCF_000091785.1: Pyrimidine metabolism
Organism: Legionella longbeachae NSW150
42 reactions and 31 genes.
The model file names no subsystems; reactions are grouped by the subsystem or pathway that their identifiers have in BiGG, VMH, KEGG or MetaCyc, so a group may be only a fragment of its pathway.

1. ATP:CMP phosphotransferase, EC 2.7.4.14, 2.7.4.25
   ATP + CMP + H+ <-> ADP + CDP  (cytosol)
   Genes: cmk

2. 2'-Deoxycytidine diphosphate:oxidized-thioredoxin 2'-oxidoreductase, EC 1.17.4.1
   CDP + trdrd -> H2O + dCDP + trdox  (cytosol)
   Genes: LLO_RS07370 or LLO_RS07375

3. ATP:dCDP phosphotransferase, EC 2.7.4.6
   ATP + dCDP <-> ADP + dCTP  (cytosol)
   Genes: ndk

4. dCTP aminohydrolase, EC 3.5.4.13
   H2O + H+ + dCTP -> NH3 + dUTP  (cytosol)
   Genes: dcd

5. ATP:dUDP phosphotransferase, EC 2.7.4.6
   ATP + dUDP <-> ADP + dUTP  (cytosol)
   Genes: ndk

6. dUTP nucleotidohydrolase, EC 3.6.1.19, 3.6.1.23
   H2O + dUTP -> PPi + 2 H+ + dUMP  (cytosol)
   Genes: dut

7. ATP:deoxyuridine 5'-phosphotransferase, EC 2.7.1.21
   ATP + Deoxyuridine <-> ADP + H+ + dUMP  (cytosol)
   Genes: LLO_RS00135

8. 2'-Deoxyuridine 5'-monophosphate phosphohydrolase, EC 3.1.3.5
   H2O + dUMP -> Phosphate + Deoxyuridine  (cytosol)
   Genes: surE

9. deoxyuridine:orthophosphate 2-deoxy-D-ribosyltransferase, EC 2.4.2.1, 2.4.2.23, 2.4.2.3
   Phosphate + Deoxyuridine <-> Uracil + deoxyribose-1-phosphate  (cytosol)
   Genes: LLO_RS09110

10. uracil hydro-lyase (adding D-ribose 5-phosphate;pseudouridine-5'-phosphate-forming), EC 3.2.-.-, 4.2.1.70
   Uracil + ribose-5-phosphate -> H2O + Pseudouridine 5'-phosphate  (cytosol)
   Genes: (truA and truB) or (LLO_RS10415 and rluD and LLO_RS03050 and rluB)

11. UMP:diphosphate phospho-alpha-D-ribosyltransferase, EC 2.4.2.9
   Uracil + PRPP -> PPi + H+ + UMP  (cytosol)
   Genes: upp

12. GTP:uridine 5'-phosphotransferase, EC 2.7.1.48
   GTP + Uridine <-> GDP + H+ + UMP  (cytosol)
   Genes: udk

13. ATP:uridine 5'-phosphotransferase, EC 2.7.1.48
   ATP + Uridine <-> ADP + H+ + UMP  (cytosol)
   Genes: udk

14. ITP:uridine 5'-phosphotransferase, EC 2.7.1.48
   ITP + Uridine <-> H+ + IDP + UMP  (cytosol)
   Genes: udk

15. ITP:cytidine 5'-phosphotransferase, EC 2.7.1.48
   ITP + Cytidine <-> CMP + H+ + IDP  (cytosol)
   Genes: cmk

16. ATP:UMP phosphotransferase, EC 2.7.4.14, 2.7.4.22, 2.7.4.4
   ATP + H+ + UMP -> ADP + UDP  (cytosol)

17. thymidine:phosphate deoxy-alpha-D-ribosyltransferase, EC 2.4.2.2, 2.4.2.4
   Phosphate + Thymidine <-> Thymine + deoxyribose-1-phosphate  (cytosol)
   Genes: LLO_RS11185

18. 5,10-Methylenetetrahydrofolate:dUMP C-methyltransferase, EC 2.1.1.45
   5-10-Methylenetetrahydrofolate + dUMP -> dTMP + Dihydrofolate  (cytosol)
   Genes: thyA

19. ATP:thymidine 5'-phosphotransferase, EC 2.7.1.21
   ATP + Thymidine <-> ADP + H+ + dTMP  (cytosol)
   Genes: LLO_RS00135

20. ATP:dTMP phosphotransferase, EC 2.7.4.12, 2.7.4.13, 2.7.4.9
   ATP + H+ + dTMP <-> ADP + dTDP  (cytosol)
   Genes: tmk

21. ATP:dTDP phosphotransferase, EC 2.7.4.6
   ATP + dTDP <-> ADP + TTP  (cytosol)
   Genes: ndk

22. ATP:dCMP phosphotransferase, EC 2.7.4.14, 2.7.4.25
   ATP + H+ + dCMP <-> ADP + dCDP  (cytosol)
   Genes: cmk

23. NADPH:oxidized-thioredoxin oxidoreductase, EC 1.6.4.5, 1.8.1.9
   NADPH + H+ + trdox <-> NADP + trdrd  (cytosol)
   Genes: trxB

24. 2'-Deoxyuridine 5'-diphosphate:oxidized-thioredoxin 2'-oxidoreductase, EC 1.17.4.1
   UDP + trdrd -> H2O + dUDP + trdox  (cytosol)
   Genes: LLO_RS07370 or LLO_RS07375

25. ATP:CDP phosphotransferase, EC 2.7.4.6
   ATP + CDP <-> ADP + CTP  (cytosol)
   Genes: ndk

26. UTP:ammonia ligase(ADP-forming), EC 6.3.4.2
   ATP + NH3 + UTP <-> ADP + Phosphate + CTP + 2 H+  (cytosol)
   Genes: LLO_RS05335

27. CTP aminohydrolase, EC 3.5.4.13
   H2O + CTP + H+ -> NH3 + UTP  (cytosol)
   Genes: dcd

28. UTP:L-glutamine amido-ligase (ADP-forming), EC 6.3.4.2
   H2O + ATP + L-Glutamine + UTP -> ADP + Phosphate + L-Glutamate + CTP + 2 H+  (cytosol)
   Genes: LLO_RS05335

29. UTP:cytidine 5'-phosphotransferase, EC 2.7.1.48
   UTP + Cytidine <-> UDP + CMP + H+  (cytosol)
   Genes: udk

30. ATP:UDP phosphotransferase, EC 2.7.4.6
   ATP + UDP <-> ADP + UTP  (cytosol)
   Genes: ndk

31. Cytosine aminohydrolase, EC 3.5.4.1
   H2O + H+ + Cytosine -> NH3 + Uracil  (cytosol)
   Genes: LLO_RS12780

32. Orotidine-5'-phosphate:diphosphate phospho-alpha-D-ribosyl-transferase, EC 2.4.2.10
   PRPP + Orotate -> PPi + H+ + Orotidylic acid  (cytosol)
   Genes: pyrE

33. orotidine-5'-phosphate carboxy-lyase (UMP-forming), EC 4.1.1.23
   H+ + Orotidylic acid -> CO2 + UMP  (cytosol)
   Genes: pyrF

34. (S)-Dihydroorotate amidohydrolase, EC 3.5.2.3
   H2O + S-Dihydroorotate <-> H+ + N-Carbamoyl-L-aspartate  (cytosol)
   Genes: pyrC

35. GTP:cytidine 5'-phosphotransferase, EC 2.7.1.-, 2.7.1.48
   GTP + Cytidine <-> GDP + CMP + H+  (cytosol)
   Genes: udk

36. 5-Methylcytosine aminohydrolase, EC 3.5.4.1
   H2O + H+ + 5-Methylcytosine -> NH3 + Thymine  (cytosol)
   Genes: LLO_RS12780

37. P1,P4-bis(5'-uridyl)-tetraphosphate uridylohydrolase, EC 3.6.1.17
   H2O + UppppU -> UTP + H+ + UMP  (cytosol)
   Genes: LLO_RS01535

38. hydrogen-carbonate:L-glutamine amido-ligase (ADP-forming, carbamate-phosphorylating), EC 6.3.5.5
   H2O + 2 ATP + L-Glutamine + H2CO3 -> 2 ADP + Phosphate + L-Glutamate + 2 H+ + Carbamoylphosphate  (cytosol)
   Genes: carA and carB

39. Carbamoyl-phosphate:L-aspartate carbamoyltransferase, EC 2.1.3.2
   L-Aspartate + Carbamoylphosphate -> Phosphate + H+ + N-Carbamoyl-L-aspartate  (cytosol)
   Genes: LLO_RS13880

40. ATP:cytidine 5'-phosphotransferase, EC 2.7.1.-, 2.7.1.213, 2.7.1.48
   ATP + Cytidine <-> ADP + CMP + H+  (cytosol)
   Genes: udk

41. Deoxycytidine aminohydrolase, EC 3.5.4.14, 3.5.4.5
   H2O + H+ + Deoxycytidine -> NH3 + Deoxyuridine  (cytosol)
   Genes: cdd

42. Cytidine aminohydrolase, EC 3.5.4.5
   H2O + H+ + Cytidine -> NH3 + Uridine  (cytosol)
   Genes: cdd